methionine biosynthesis II in an organism or community that the file does not name
Subsystem of ViNE (diCenzo-GC/ViNE_Reconstruction), a genome-scale metabolic model of an organism or community that the file does not name. It holds 20 reactions and 17 genes.

reaction | equation | compartment | EC | gene rule | PMID
homoserine kinase | Leave_ATP[H] + Leave_HOMO-SER[H] → Leave_PROTON[H] + Leave_ADP[H] + Leave_O-PHOSPHO-L-HOMOSERINE[H] | H | - | Leave_MtrunA17Chr5g0448691 | -
CYSPH-RXN | Leave_CYS[H] + Leave_O-PHOSPHO-L-HOMOSERINE[H] → Leave_Pi[H] + Leave_L-CYSTATHIONINE[H] | H | - | Leave_MtrunA17Chr7g0217761 or Leave_MtrunA17Chr1g0181151 or Leave_MtrunA17Chr6g0453481 or Leave_MtrunA17Chr1g0189071 | -
cystathionine β-lyase | Leave_WATER[H] + Leave_L-CYSTATHIONINE[H] → Leave_PROTON[H] + Leave_PYRUVATE[H] + Leave_HOMO-CYS[H] + Leave_AMMONIA[H] | H | - | Leave_MtrunA17Chr1g0181151 | -
cystathionine β-lyase | Leave_WATER[M] + Leave_L-CYSTATHIONINE[M] → Leave_PROTON[M] + Leave_PYRUVATE[M] + Leave_AMMONIA[M] + Leave_HOMO-CYS[M] | M | - | Leave_MtrunA17Chr1g0181151 | -
S-adenosyl-L-methionine:L-homocysteine S-methyltransferase | Root_S-ADENOSYLMETHIONINE[C] + Root_HOMO-CYS[C] → Root_PROTON[C] + Root_ADENOSYL-HOMO-CYS[C] + Root_MET[C] | C | - | Root_MtrunA17Chr7g0260091 | -
homoserine kinase | Root_ATP[H] + Root_HOMO-SER[H] → Root_PROTON[H] + Root_ADP[H] + Root_O-PHOSPHO-L-HOMOSERINE[H] | H | - | Root_MtrunA17Chr5g0448691 | -
CYSPH-RXN | Root_CYS[H] + Root_O-PHOSPHO-L-HOMOSERINE[H] → Root_Pi[H] + Root_L-CYSTATHIONINE[H] | H | - | Root_MtrunA17Chr7g0217761 or Root_MtrunA17Chr1g0181151 or Root_MtrunA17Chr6g0453481 or Root_MtrunA17Chr1g0189071 | -
cystathionine β-lyase | Root_WATER[H] + Root_L-CYSTATHIONINE[H] → Root_PROTON[H] + Root_PYRUVATE[H] + Root_HOMO-CYS[H] + Root_AMMONIA[H] | H | - | Root_MtrunA17Chr1g0181151 | -
cystathionine β-lyase | Root_WATER[M] + Root_L-CYSTATHIONINE[M] → Root_PROTON[M] + Root_PYRUVATE[M] + Root_AMMONIA[M] + Root_HOMO-CYS[M] | M | - | Root_MtrunA17Chr1g0181151 | -
S-adenosyl-L-methionine:L-homocysteine S-methyltransferase | NoduleI_S-ADENOSYLMETHIONINE[C] + NoduleI_HOMO-CYS[C] → NoduleI_PROTON[C] + NoduleI_ADENOSYL-HOMO-CYS[C] + NoduleI_MET[C] | C | - | NoduleI_MtrunA17Chr7g0260091 | -
cystathionine β-lyase | NoduleI_WATER[H] + NoduleI_L-CYSTATHIONINE[H] → NoduleI_PROTON[H] + NoduleI_PYRUVATE[H] + NoduleI_AMMONIA[H] + NoduleI_HOMO-CYS[H] | H | - | NoduleI_MtrunA17Chr1g0181151 | -
S-adenosyl-L-methionine:L-homocysteine S-methyltransferase | NoduleI_S-ADENOSYLMETHIONINE[H] + NoduleI_HOMO-CYS[H] → NoduleI_PROTON[H] + NoduleI_ADENOSYL-HOMO-CYS[H] + NoduleI_MET[H] | H | - | NoduleI_MtrunA17Chr7g0260091 | -
cystathionine β-lyase | NoduleI_WATER[M] + NoduleI_L-CYSTATHIONINE[M] → NoduleI_PROTON[M] + NoduleI_PYRUVATE[M] + NoduleI_AMMONIA[M] + NoduleI_HOMO-CYS[M] | M | - | NoduleI_MtrunA17Chr1g0181151 | -
S-adenosyl-L-methionine:L-homocysteine S-methyltransferase | NoduleIId_S-ADENOSYLMETHIONINE[C] + NoduleIId_HOMO-CYS[C] → NoduleIId_PROTON[C] + NoduleIId_ADENOSYL-HOMO-CYS[C] + NoduleIId_MET[C] | C | - | NoduleIId_MtrunA17Chr7g0260091 | -
cystathionine β-lyase | NoduleIId_WATER[H] + NoduleIId_L-CYSTATHIONINE[H] → NoduleIId_PROTON[H] + NoduleIId_PYRUVATE[H] + NoduleIId_AMMONIA[H] + NoduleIId_HOMO-CYS[H] | H | - | NoduleIId_MtrunA17Chr1g0181151 | -
S-adenosyl-L-methionine:L-homocysteine S-methyltransferase | NoduleIId_S-ADENOSYLMETHIONINE[H] + NoduleIId_HOMO-CYS[H] → NoduleIId_PROTON[H] + NoduleIId_ADENOSYL-HOMO-CYS[H] + NoduleIId_MET[H] | H | - | NoduleIId_MtrunA17Chr7g0260091 | -
cystathionine β-lyase | NoduleIId_WATER[M] + NoduleIId_L-CYSTATHIONINE[M] → NoduleIId_PROTON[M] + NoduleIId_PYRUVATE[M] + NoduleIId_AMMONIA[M] + NoduleIId_HOMO-CYS[M] | M | - | NoduleIId_MtrunA17Chr1g0181151 | -
cystathionine β-lyase | NoduleIIp_WATER[H] + NoduleIIp_L-CYSTATHIONINE[H] → NoduleIIp_PROTON[H] + NoduleIIp_PYRUVATE[H] + NoduleIIp_AMMONIA[H] + NoduleIIp_HOMO-CYS[H] | H | - | NoduleIIp_MtrunA17Chr1g0181151 | -
cystathionine β-lyase | NoduleIIp_WATER[M] + NoduleIIp_L-CYSTATHIONINE[M] → NoduleIIp_PROTON[M] + NoduleIIp_PYRUVATE[M] + NoduleIIp_AMMONIA[M] + NoduleIIp_HOMO-CYS[M] | M | - | NoduleIIp_MtrunA17Chr1g0181151 | -
cystathionine β-lyase | NoduleIZ_WATER[H] + NoduleIZ_L-CYSTATHIONINE[H] → NoduleIZ_PROTON[H] + NoduleIZ_PYRUVATE[H] + NoduleIZ_AMMONIA[H] + NoduleIZ_HOMO-CYS[H] | H | - | NoduleIZ_MtrunA17Chr1g0181151 | -

Genes: Leave_MtrunA17Chr7g0217761, Leave_MtrunA17Chr1g0181151, Leave_MtrunA17Chr6g0453481, Leave_MtrunA17Chr1g0189071, Leave_MtrunA17Chr5g0448691, Root_MtrunA17Chr7g0260091, Root_MtrunA17Chr7g0217761, Root_MtrunA17Chr1g0181151, Root_MtrunA17Chr6g0453481, Root_MtrunA17Chr1g0189071, Root_MtrunA17Chr5g0448691, NoduleI_MtrunA17Chr7g0260091, NoduleI_MtrunA17Chr1g0181151, NoduleIId_MtrunA17Chr7g0260091, NoduleIId_MtrunA17Chr1g0181151, NoduleIIp_MtrunA17Chr1g0181151, NoduleIZ_MtrunA17Chr1g0181151